AGORA2 Shigella flexneri 2930 71: Alanine and aspartate metabolism
Organism: Shigella flexneri 2930 71
10 reactions and 12 genes.

1. Alanine Racemase, EC 5.1.1.1
   L-alanine ⇌ D-alanine  (cytosol)
   Genes: 766159.3.3885.peg

2. D-alanine--D-alanine ligase (EC 6.3.2.4)
   2 D-alanine + ATP → ADP + D-Alanyl-D-alanine + H+ + phosphate  (cytosol)

3. D-Amino acid dehydrogenase, EC 1.4.99.1
   D-alanine + FAD + H2O → FADH2 + Ammonium + Pyruvate  (cytosol)
   Genes: SF293071_RS14200

4. Argininosuccinate Lyase, EC 4.3.2.1
   N(omega)-(L-Arginino)succinate ⇌ L-arginine + Fumarate  (cytosol)
   Genes: 766159.3.1409_25.peg or 766159.3.3987_26.peg

5. Argininosuccinate Synthase, EC 6.3.4.5
   L-aspartate + ATP + L-citrulline → AMP + N(omega)-(L-Arginino)succinate + H+ + Diphosphate  (cytosol)
   Genes: 766159.3.3705_23.peg

6. Asparagine Synthase (Glutamine-Hydrolysing), EC 6.3.5.4
   L-aspartate + ATP + L-glutamine + H2O → AMP + L-asparagine + L-glutamate + H+ + Diphosphate  (cytosol)
   Genes: 766159.3.768_11.peg

7. L-Asparagine Amidohydrolase / Cyanoamino Acid Metabolism / Nitrogen Metabolism Ec:3.5.1.1 Ec:3.5.1.38
   L-asparagine + H2O → L-aspartate + Ammonium  (cytosol)
   Genes: 766159.3.1714_16.peg or 766159.3.3423_15.peg or 766159.3.3424_15.peg

8. asparagine synthetase, EC 6.3.1.1
   L-aspartate + ATP + Ammonium → AMP + L-asparagine + H+ + Diphosphate  (cytosol)
   Genes: 766159.3.4221.peg

9. L-aspartase, EC 4.3.1.1
   L-aspartate → Fumarate + Ammonium  (cytosol)
   Genes: SF293071_RS00645

10. Aspartate Transaminase, EC 2.6.1.1
   2-Oxoglutarate + L-aspartate ⇌ L-glutamate + Oxaloacetate  (cytosol)
   Genes: 766159.3.1095.peg